gapseq_com (YunliEricHsieh/IMIC): PWY-6151-GS
Organism: an organism or community that the file does not name
5 reactions and 6 genes.
The model file names no subsystems; reactions are grouped by the subsystem or pathway that their identifiers have in BiGG, VMH, KEGG or MetaCyc, so a group may be only a fragment of its pathway.

- ATP-c0 + L-Methionine-c0 + H2O-c0 -> H+-c0 + PPi-c0 + S-Adenosyl-L-methionine-c0 + Phosphate-c0 in the c 8. ATP:L-methionine S-adenosyltransferase, encoded by HLX50_09775 or HLX50_11705 or HLX50_18945.
- Homocysteine-c0 + 5-Methyltetrahydropteroyltri-L-glutamate-c0 -> Tetrahydropteroyltri-L-glutamate-c0 + L-Methionine-c0 in the c 8. 5-Methyltetrahydropteroyltri-L-glutamate:L-homocysteine S-methyltransferase, encoded by HLX50_09225.
- Tetrahydropteroyltri-L-glutamate-c0 + Selenomethionine-c0 -> Selenohomocysteine-c0 + 5-Methyltetrahydropteroyltri-L-glutamate-c0 in the c 8. 5-methyltetrahydropteroyltri-L-glutamate:L-selenohomocysteine Se-methyltransferase, no gene assigned.
- Selenohomocysteine-c0 + 5-Methyltetrahydropteroyltri-L-glutamate-c0 -> Tetrahydropteroyltri-L-glutamate-c0 + Selenomethionine-c0 in the c 8. 5-methyltetrahydropteroyltri-L-glutamate:L-selenohomocysteine Se-methyltransferase, encoded by HLX50_22555.
- Selenomethionine-c0 + ATP-c0 + H2O-c0 -> H+-c0 + PPi-c0 + Se-Adenosylselenomethionine-c0 + Phosphate-c0 in the c 8. ATP:L-selenomethione S-adenosyltransferase, encoded by HLX50_08340.

Genes: HLX50_09775, HLX50_11705, HLX50_18945, HLX50_09225, HLX50_08340, HLX50_22555